Reactions with no subsystem in an organism or community that the file does not name (part 43 of 50)
Subsystem of ViNE_precursor (diCenzo-GC/ViNE_Reconstruction), a genome-scale metabolic model of an organism or community that the file does not name. It holds 8748 reactions and 7012 genes.

- Root_PROTON + Root_NADPH + Root_Quinones ⇌ Root_NADP + Root_Reduced-Quinones in the C. NAD(P)H dehydrogenase (quinone), encoded by Root_MtrunA17Chr3g0084161 or Root_MtrunA17Chr1g0195541 or Root_MtrunA17Chr3g0130441 or Root_MtrunA17Chr3g0130451 or Root_MtrunA17Chr3g0130461 or Root_MtrunA17Chr2g0281301 or Root_MtrunA17Chr3g0084201 or Root_MtrunA17Chr3g0143171 or Root_MtrunA17Chr5g0425791 or Root_MtrunA17Chr3R0289460 or Root_MtrunA17Chr3g0131851 or Root_MtrunA17Chr3g0082411 or Root_MtrunA17Chr8g0353131 or Root_MtrunA17Chr3g0126861 or Root_MtrunA17Chr2g0281281 or Root_MtrunA17Chr1g0153231 or Root_MtrunA17Chr3g0084221 or Root_MtrunA17Chr7g0245851.
- Root_MAL + Root_NADP ⇌ Root_PROTON + Root_OXALACETIC_ACID + Root_NADPH in the C. malate dehydrogenase [NAD(P)+], encoded by Root_MtrunA17Chr1g0167651 or Root_MtrunA17Chr1g0187751 or Root_MtrunA17Chr1g0197371 or Root_MtrunA17Chr2R0100000 or Root_MtrunA17Chr8g0334691.
- Root_GLYCERATE + Root_NADP ⇌ Root_PROTON + Root_NADPH + Root_OH-PYR in the C. hydroxypyruvate reductase (NADP+), encoded by Root_MtrunA17Chr8g0351111 or Root_MtrunA17Chr8g0351141.
- Root_PROTON + 2 Root_FE+2 + Root_NADP ⇌ Root_NADPH + 2 Root_FE+3 in the C. ferric-chelate reductase (NADPH), encoded by Root_Medtr7g037970.1.
- Root_PROTON + Root_FAD + Root_NADPH ⇌ Root_NADP + Root_FADH2 in the C. RXNDLN-22, encoded by Root_MtrunA17Chr3g0132841 or Root_MtrunA17Chr7g0264101 or Root_MtrunA17Chr4g0072351.
- 4 Root_PROTON [H] + Root_GTP [H] ⇌ 4 Root_PROTON [C] + Root_GTP [C]. THC GTP, no gene assigned.
- Root_GTP + Root_OXALACETIC_ACID → Root_CARBON-DIOXIDE + Root_PHOSPHO-ENOL-PYRUVATE + Root_GDP in the C. phosphoenolpyruvate carboxykinase (GTP), encoded by Root_MtrunA17Chr1g0148101 or Root_MtrunA17Chr7g0238121 or Root_MtrunA17Chr3g0141011 or Root_MtrunA17Chr2g0315891 or Root_MtrunA17Chr8g0366821 or Root_MtrunA17Chr4g0041131 or Root_MtrunA17Chr1g0198921 or Root_MtrunA17Chr8g0360571 or Root_MtrunA17Chr0c01g0489521 or Root_MtrunA17Chr2g0325821 or Root_MtrunA17Chr5g0411471.
- Root_CARBON-DIOXIDE [H] ⇌ Root_CARBON-DIOXIDE [C]. THC CO2, no gene assigned.
- Root_CARBON-DIOXIDE [M] ⇌ Root_CARBON-DIOXIDE [C]. TMC CO2, no gene assigned.
- Root_CARBON-DIOXIDE [compartment X] ⇌ Root_CARBON-DIOXIDE [C]. TXC CO2, no gene assigned.
- Root_Pi [C] + Root_PROTON [H] + Root_PHOSPHO-ENOL-PYRUVATE [H] ⇌ Root_PROTON [C] + Root_Pi [H] + Root_PHOSPHO-ENOL-PYRUVATE [C]. THC PEP Pi, no gene assigned.
- Root_PROTON [H] + Root_GLYCOLLATE [H] ⇌ Root_PROTON [C] + Root_GLYCOLLATE [C]. THC Glycolate, no gene assigned.
- Root_PROTON [compartment X] + Root_GLYCOLLATE [compartment X] ⇌ Root_PROTON [C] + Root_GLYCOLLATE [C]. TXC Glycolate, no gene assigned.
- Root_WATER + Root_NAD + Root_GLYCOLALDEHYDE ⇌ 2 Root_PROTON + Root_GLYCOLLATE + Root_NADH in the C. Glycolaldehyde dehydrogenase, no gene assigned.
- Root_PROTON + Root_NADH + Root_Quinones ⇌ Root_NAD + Root_Reduced-Quinones in the C. NAD(P)H dehydrogenase (quinone), encoded by Root_MtrunA17Chr3g0084161 or Root_MtrunA17Chr1g0195541 or Root_MtrunA17Chr3g0130441 or Root_MtrunA17Chr3g0130451 or Root_MtrunA17Chr3g0130461 or Root_MtrunA17Chr2g0281301 or Root_MtrunA17Chr3g0084201 or Root_MtrunA17Chr3g0143171 or Root_MtrunA17Chr5g0425791 or Root_MtrunA17Chr3R0289460 or Root_MtrunA17Chr3g0131851 or Root_MtrunA17Chr3g0082411 or Root_MtrunA17Chr8g0353131 or Root_MtrunA17Chr3g0126861 or Root_MtrunA17Chr2g0281281 or Root_MtrunA17Chr1g0153231 or Root_MtrunA17Chr3g0084221 or Root_MtrunA17Chr7g0245851.
- Root_NITRATE + Root_Reduced-Quinones → Root_WATER + Root_NITRITE + Root_Quinones in the C. RXN0-3501, encoded by Root_MtrunA17Chr3g0115131 or Root_MtrunA17Chr5g0424491 or Root_MtrunA17Chr3g0115151.
- Root_PROTON [H] + Root_NITRITE [H] ⇌ Root_PROTON [C] + Root_NITRITE [C]. THC NITRITE, no gene assigned.
- Root_PROTON [H] + Root_L-ASPARTATE [H] ⇌ Root_PROTON [C] + Root_L-ASPARTATE [C]. THC L-ASPARTATE, no gene assigned.
- 0.25 Leave_ATP + 0.25 Root_ATP + Root_L-ASPARTATE → 0.25 Leave_Pi + 0.25 Leave_PROTON + 0.25 Leave_ADP + Leave_L-ASPARTATE + 0.25 Root_Pi + 0.25 Root_PROTON + 0.25 Root_ADP in the C. TRS_L-ASPARTATE, no gene assigned.
- 0.25 Leave_ATP + Leave_L-ASPARTATE + 0.25 Root_ATP → 0.25 Leave_Pi + 0.25 Leave_PROTON + 0.25 Leave_ADP + 0.25 Root_Pi + 0.25 Root_PROTON + 0.25 Root_ADP + Root_L-ASPARTATE in the C. TSR_L-ASPARTATE, no gene assigned.
- Root_PROTON [M] + Root_L-ASPARTATE [M] ⇌ Root_PROTON [C] + Root_L-ASPARTATE [C]. TMC L-ASPARTATE, no gene assigned.
- Root_PROTON [compartment X] + Root_L-ASPARTATE [compartment X] ⇌ Root_PROTON [C] + Root_L-ASPARTATE [C]. TXC L-ASPARTATE, no gene assigned.
- Root_L-ASPARTATE → Nodule_L-ASPARTATE in the C. TRN_L-ASPARTATE, no gene assigned.
- 0.25 NoduleI_ATP + Nodule_L-ASPARTATE → 0.25 NoduleI_PROTON + 0.25 NoduleI_Pi + 0.25 NoduleI_ADP + NoduleI_L-ASPARTATE in the C. TNI_L-ASPARTATE, no gene assigned.
- 0.25 NoduleIId_ATP + Nodule_L-ASPARTATE → 0.25 NoduleIId_PROTON + 0.25 NoduleIId_Pi + 0.25 NoduleIId_ADP + NoduleIId_L-ASPARTATE in the C. TNIId_L-ASPARTATE, no gene assigned.
- 0.25 NoduleIIp_ATP + Nodule_L-ASPARTATE → 0.25 NoduleIIp_PROTON + 0.25 NoduleIIp_Pi + 0.25 NoduleIIp_ADP + NoduleIIp_L-ASPARTATE in the C. TNIIp_L-ASPARTATE, no gene assigned.
- 0.25 NoduleIZ_ATP + Nodule_L-ASPARTATE → 0.25 NoduleIZ_PROTON + 0.25 NoduleIZ_Pi + 0.25 NoduleIZ_ADP + NoduleIZ_L-ASPARTATE in the C. TNIZ_L-ASPARTATE, no gene assigned.
- 0.25 NoduleIII_ATP + Nodule_L-ASPARTATE → 0.25 NoduleIII_PROTON + 0.25 NoduleIII_Pi + 0.25 NoduleIII_ADP + NoduleIII_L-ASPARTATE in the C. TNIII_L-ASPARTATE, no gene assigned.
- Root_PROTON [H] + Root_L-GAMMA-GLUTAMYLCYSTEINE [H] ⇌ Root_PROTON [C] + Root_L-GAMMA-GLUTAMYLCYSTEINE [C]. THC L-GAMMA-GLUTAMYLCYSTEINE, no gene assigned.
- Root_PROTON [H] + Root_LINOLEIC_ACID [H] ⇌ Root_PROTON [C] + Root_LINOLEIC_ACID [C]. THC LINOLEIC ACID, no gene assigned.
- Root_PROTON [H] + Root_LINOLENIC_ACID [H] ⇌ Root_PROTON [C] + Root_LINOLENIC_ACID [C]. THC LINOLENIC ACID, no gene assigned.
- 0.25 Root_ATP + Root_LINOLENIC_ACID → 0.25 Root_Pi + 0.25 Root_PROTON + 0.25 Root_ADP in the C. TCE LINOLENIC ACID, no gene assigned.
- Root_PROTON [C] + Root_LYS [H] ⇌ Root_LYS [C] + Root_PROTON [H]. THC LYS, no gene assigned.
- Root_LYS → Nodule_LYS in the C. TRN_LYS, no gene assigned.
- 0.25 NoduleI_ATP + Nodule_LYS → 0.25 NoduleI_PROTON + 0.25 NoduleI_Pi + 0.25 NoduleI_ADP + NoduleI_LYS in the C. TNI_LYS, no gene assigned.
- 0.25 NoduleIId_ATP + Nodule_LYS → 0.25 NoduleIId_PROTON + 0.25 NoduleIId_Pi + 0.25 NoduleIId_ADP + NoduleIId_LYS in the C. TNIId_LYS, no gene assigned.
- 0.25 NoduleIIp_ATP + Nodule_LYS → 0.25 NoduleIIp_PROTON + 0.25 NoduleIIp_Pi + 0.25 NoduleIIp_ADP + NoduleIIp_LYS in the C. TNIIp_LYS, no gene assigned.
- 0.25 NoduleIZ_ATP + Nodule_LYS → 0.25 NoduleIZ_PROTON + 0.25 NoduleIZ_Pi + 0.25 NoduleIZ_ADP + NoduleIZ_LYS in the C. TNIZ_LYS, no gene assigned.
- 0.25 NoduleIII_ATP + Nodule_LYS → 0.25 NoduleIII_PROTON + 0.25 NoduleIII_Pi + 0.25 NoduleIII_ADP + NoduleIII_LYS in the C. TNIII_LYS, no gene assigned.
- 2 Root_PROTON [H] + Root_METHYLENE-THF [H] ⇌ 2 Root_PROTON [C] + Root_METHYLENE-THF [C]. THC METHYLENE-THF, no gene assigned.
- 2 Root_PROTON [M] + Root_METHYLENE-THF [M] ⇌ 2 Root_PROTON [C] + Root_METHYLENE-THF [C]. TMC METHYLENE-THF, no gene assigned.
- 2 Root_PROTON [C] + Root_MG+2 [H] ⇌ Root_MG+2 [C] + 2 Root_PROTON [H]. THC MG+2, no gene assigned.
- 0.25 Leave_ATP + 0.25 Root_ATP + Root_MG+2 → 0.25 Leave_Pi + 0.25 Leave_PROTON + 0.25 Leave_ADP + Leave_MG+2 + 0.25 Root_Pi + 0.25 Root_PROTON + 0.25 Root_ADP in the C. TRS_MG+2, no gene assigned.
- Root_PROTON [H] + Root_OLEATE-CPD [H] ⇌ Root_PROTON [C] + Root_OLEATE-CPD [C]. THC OLEATE-CPD, no gene assigned.
- Root_PROTON [H] + Root_OROTATE [H] ⇌ Root_PROTON [C] + Root_OROTATE [C]. THC OROTATE, no gene assigned.
- Root_PROTON [H] + Root_P-AMINO-BENZOATE [H] ⇌ Root_PROTON [C] + Root_P-AMINO-BENZOATE [C]. THC P-AMINO-BENZOATE, no gene assigned.
- Root_PROTON [M] + Root_P-AMINO-BENZOATE [M] ⇌ Root_PROTON [C] + Root_P-AMINO-BENZOATE [C]. TMC P-AMINO-BENZOATE, no gene assigned.
- Root_PROTON [H] + Root_PALMITATE [H] ⇌ Root_PROTON [C] + Root_PALMITATE [C]. THC PALMITATE, no gene assigned.
- 4 Root_PROTON [H] + Root_PAPS [H] ⇌ 4 Root_PROTON [C] + Root_PAPS [C]. THC PAPS, no gene assigned.
- Root_PROTON [H] + Root_PYRUVATE [H] ⇌ Root_PROTON [C] + Root_PYRUVATE [C]. THC PYRUVATE, no gene assigned.
- 2 Root_PROTON [H] + Root_Pi [H] ⇌ Root_Pi [C] + 2 Root_PROTON [C]. THC Pi H+, no gene assigned.
- Root_PROTON [H] + Root_RIBOFLAVIN [H] ⇌ Root_PROTON [C] + Root_RIBOFLAVIN [C]. THC RIBOFLAVIN, no gene assigned.
- 2 Root_PROTON [H] + Root_SULFATE [H] ⇌ 2 Root_PROTON [C] + Root_SULFATE [C]. THC SO4, no gene assigned.
- Root_PROTON [H] + Root_STEARIC_ACID [H] ⇌ Root_PROTON [C] + Root_STEARIC_ACID [C]. THC STEARIC ACID, no gene assigned.
- 2 Root_PROTON [H] + Root_THF [H] ⇌ 2 Root_PROTON [C] + Root_THF [C]. THC THF, no gene assigned.
- Root_PROTON [C] + Root_THIAMINE [H] ⇌ Root_PROTON [H] + Root_THIAMINE [C]. THC THIAMINE, no gene assigned.
- Root_NAD + Root_WATER + Root_GLY ⇌ 2 Root_PROTON + Root_GLYOX + Root_NADH + Root_AMMONIA in the H. glycine dehydrogenase, encoded by Root_MtrunA17Chr1g0151501.
- 2 Root_PROTON + Root_2-OXOBUTANOATE + Root_AMMONIA + Root_SUC ⇌ Root_WATER + Root_O-SUCCINYL-L-HOMOSERINE in the H. METBALT-RXN, encoded by Root_MtrunA17Chr7g0217761 or Root_MtrunA17Chr6g0453481.
- Root_CYS + Root_O-SUCCINYL-L-HOMOSERINE ⇌ Root_PROTON + Root_L-CYSTATHIONINE + Root_SUC in the H. cystathionine γ-synthase, encoded by Root_MtrunA17Chr7g0217761 or Root_MtrunA17Chr1g0181151 or Root_MtrunA17Chr6g0453481 or Root_MtrunA17Chr1g0189071.
- Root_GLYCOLLATE + Root_NAD ⇌ Root_PROTON + Root_GLYOX + Root_NADH in the H. glyoxylate reductase, encoded by Root_MtrunA17Chr2g0331641 or Root_MtrunA17Chr4g0004711 or Root_MtrunA17Chr4g0004721 or Root_MtrunA17Chr7g0246361 or Root_MtrunA17Chr4g0004681.
- Root_GLYCOLLATE + Root_NADP ⇌ Root_PROTON + Root_GLYOX + Root_NADPH in the H. glyoxylate reductase (NADP+), encoded by Root_MtrunA17Chr4g0004721 or Root_MtrunA17Chr8g0351111 or Root_MtrunA17Chr7g0246361 or Root_MtrunA17Chr2g0331641 or Root_MtrunA17Chr4g0004681 or Root_MtrunA17Chr8g0351141 or Root_MtrunA17Chr1g0210971.
- Root_PROTON + Root_NADPH + Root_Quinones ⇌ Root_NADP + Root_Reduced-Quinones in the H. NAD(P)H dehydrogenase (quinone), encoded by Root_MtrunA17Chr3g0084161 or Root_MtrunA17Chr1g0195541 or Root_MtrunA17Chr3g0130441 or Root_MtrunA17Chr3g0130451 or Root_MtrunA17Chr3g0130461 or Root_MtrunA17Chr2g0281301 or Root_MtrunA17CPg0493341 or Root_MtrunA17Chr3g0084201 or Root_MtrunA17Chr3g0143171 or Root_MtrunA17Chr5g0425791 or Root_MtrunA17CPg0492431 or Root_MtrunA17Chr3R0289460 or Root_MtrunA17Chr3g0131851 or Root_MtrunA17Chr3g0082411 or Root_MtrunA17Chr8g0353131 or Root_MtrunA17Chr7R0042170 or Root_MtrunA17Chr7g0222101 or Root_MtrunA17Chr3g0126861 or Root_MtrunA17Chr2g0281281 or Root_MtrunA17Chr1g0153231 or Root_MtrunA17Chr3g0084221 or Root_MtrunA17Chr7g0245851 or Root_MtrunA17CPg0492271.
- 3 Root_NADP + Root_PHYTYL-PYROPHOSPHATE ⇌ 3 Root_PROTON + 3 Root_NADPH + Root_GERANYLGERANYL-PP in the H. geranylgeranyl diphosphate reductase, encoded by Root_MtrunA17Chr5g0440511.
- Root_MAL + Root_NADP ⇌ Root_PROTON + Root_OXALACETIC_ACID + Root_NADPH in the H. malate dehydrogenase [NAD(P)+], encoded by Root_MtrunA17Chr1g0167651 or Root_MtrunA17Chr1g0187751 or Root_MtrunA17Chr1g0197371 or Root_MtrunA17Chr4g0049321 or Root_MtrunA17Chr8g0360501 or Root_MtrunA17Chr2R0100000.
- Root_PROTON + Root_NADPH + Root_PLASTOQUINONE ⇌ Root_NADP + Root_PLASTOQUINOL-1 in the H. NAD(P)H dehydrogenase (plastoquinone), encoded by Root_MtrunA17Chr7g0232021.
- Root_NADP + Root_CHOLINE ⇌ Root_PROTON + Root_NADPH + Root_BETAINE_ALDEHYDE in the H. choline monooxygenase (NADP), encoded by Root_MtrunA17Chr4g0071591.
- Root_NADP + Root_GLYCERATE ⇌ Root_PROTON + Root_NADPH + Root_OH-PYR in the H. hydroxypyruvate reductase (NADP+), encoded by Root_MtrunA17Chr8g0351111 or Root_MtrunA17Chr8g0351141 or Root_MtrunA17Chr1g0210971.
- Root_PROTON + Root_NADH + Root_Quinones ⇌ Root_NAD + Root_Reduced-Quinones in the H. NAD(P)H dehydrogenase (quinone), encoded by Root_MtrunA17Chr3g0084161 or Root_MtrunA17Chr1g0195541 or Root_MtrunA17Chr3g0130441 or Root_MtrunA17Chr3g0130451 or Root_MtrunA17Chr3g0130461 or Root_MtrunA17Chr2g0281301 or Root_MtrunA17CPg0493341 or Root_MtrunA17Chr3g0084201 or Root_MtrunA17Chr3g0143171 or Root_MtrunA17Chr5g0425791 or Root_MtrunA17CPg0492431 or Root_MtrunA17Chr3R0289460 or Root_MtrunA17Chr3g0131851 or Root_MtrunA17Chr3g0082411 or Root_MtrunA17Chr8g0353131 or Root_MtrunA17Chr7R0042170 or Root_MtrunA17Chr7g0222101 or Root_MtrunA17Chr3g0126861 or Root_MtrunA17Chr2g0281281 or Root_MtrunA17Chr1g0153231 or Root_MtrunA17Chr3g0084221 or Root_MtrunA17Chr7g0245851 or Root_MtrunA17CPg0492271.
- Root_NAD + Root_PYRUVATE + Root_CO-A ⇌ Root_CARBON-DIOXIDE + Root_NADH + Root_ACETYL-COA in the H. PYRUVDEH-RXN, encoded by Root_MtrunA17Chr7g0276281 or Root_MtrunA17Chr7g0216531 or Root_MtrunA17Chr8g0345911 or Root_MtrunA17Chr3g0116801.
- Root_WATER + Root_Oxidized-flavodoxins + Root_CARBON-MONOXIDE ⇌ Root_CARBON-DIOXIDE + Root_Reduced-flavodoxins in the H. carbon-monoxide dehydrogenase (acceptor), no gene assigned.
- 2 Root_S-ADENOSYLMETHIONINE + Root_COPROPORPHYRINOGEN_III ⇌ 2 Root_CARBON-DIOXIDE + 2 Root_MET + Root_PROTOPORPHYRINOGEN + 2 Root_CH33ADO in the H. coproporphyrinogen dehydrogenase, encoded by Root_MtrunA17Chr5g0448441.
- Root_OXYGEN-MOLECULE + Root_Reduced-flavodoxins + Root_Stearoyl-ACPs ⇌ 2 Root_WATER + Root_Oxidized-flavodoxins + Root_Oleoyl-ACPs in the H. acyl-[acyl-carrier-protein] desaturase, encoded by Root_MtrunA17Chr4g0045661 or Root_MtrunA17Chr5g0406961.
- Root_Oxidized-flavodoxins + Root_SUC ⇌ Root_FUM + Root_Reduced-flavodoxins in the H. succinate dehydrogenase, encoded by Root_MtrunA17Chr7g0230101 or Root_MtrunA17Chr5g0403941.
- 3 Root_WATER + 3 Root_Oxidized-flavodoxins + Root_HS ⇌ 2 Root_PROTON + 3 Root_Reduced-flavodoxins + Root_SO3 in the H. sulfite reductase, encoded by Root_MtrunA17Chr4g0039381 or Root_MtrunA17Chr1g0204801 or Root_MtrunA17Chr7g0214911.
- Root_PROTON + Root_NADH + Root_PLASTOQUINONE ⇌ Root_NAD + Root_PLASTOQUINOL-1 in the H. NAD(P)H dehydrogenase (plastoquinone), encoded by Root_MtrunA17Chr7g0232021.
- 2 Root_NAD + Root_WATER + Root_HISTIDINOL → 3 Root_PROTON + 2 Root_NADH + Root_HIS in the H. histidinol dehydrogenase, encoded by Root_MtrunA17Chr2g0292691.
- 0.25 Root_ATP [C] + Root_HIS [H] → 0.25 Root_Pi [C] + 0.25 Root_PROTON [C] + 0.25 Root_ADP [C] + Root_HIS [C]. THC HIS_1, no gene assigned.
- Root_HIS → Nodule_HIS in the C. TRN_HIS, no gene assigned.
- 0.25 NoduleI_ATP + Nodule_HIS → 0.25 NoduleI_PROTON + 0.25 NoduleI_Pi + 0.25 NoduleI_ADP + NoduleI_HIS in the C. TNI_HIS, no gene assigned.
- 0.25 NoduleIId_ATP + Nodule_HIS → 0.25 NoduleIId_PROTON + 0.25 NoduleIId_Pi + 0.25 NoduleIId_ADP + NoduleIId_HIS in the C. TNIId_HIS, no gene assigned.
- 0.25 NoduleIIp_ATP + Nodule_HIS → 0.25 NoduleIIp_PROTON + 0.25 NoduleIIp_Pi + 0.25 NoduleIIp_ADP + NoduleIIp_HIS in the C. TNIIp_HIS, no gene assigned.
- 0.25 NoduleIZ_ATP + Nodule_HIS → 0.25 NoduleIZ_PROTON + 0.25 NoduleIZ_Pi + 0.25 NoduleIZ_ADP + NoduleIZ_HIS in the C. TNIZ_HIS, no gene assigned.
- 0.25 NoduleIII_ATP + Nodule_HIS → 0.25 NoduleIII_PROTON + 0.25 NoduleIII_Pi + 0.25 NoduleIII_ADP + NoduleIII_HIS in the C. TNIII_HIS, no gene assigned.
- Root_PROTON [C] + Root_CIT [C] + Root_MAL [M] ⇌ Root_MAL [C] + Root_PROTON [M] + Root_CIT [M]. TMC MAL CIT, no gene assigned.
- Root_CIT [M] + Root_CIS-ACONITATE [C] ⇌ Root_CIT [C] + Root_CIS-ACONITATE [M]. TMC CIT ACONITATE, no gene assigned.
- 0.25 Root_ATP + Root_CIT → 0.25 Root_Pi + 0.25 Root_PROTON + 0.25 Root_ADP in the C. TCE CIT, no gene assigned.
- 3 Root_PROTON [M] + Root_PPI [M] ⇌ 3 Root_PROTON [C] + Root_PPI [C]. TMC PPI, no gene assigned.
- Root_PPI + Root_OXALACETIC_ACID → Root_Pi + Root_CARBON-DIOXIDE + Root_PHOSPHO-ENOL-PYRUVATE in the C. phosphoenolpyruvate carboxykinase (diphosphate), encoded by Root_MtrunA17Chr1g0148101 or Root_MtrunA17Chr7g0238121 or Root_MtrunA17Chr3g0141011 or Root_MtrunA17Chr2g0315891 or Root_MtrunA17Chr8g0366821 or Root_MtrunA17Chr4g0041131 or Root_MtrunA17Chr1g0198921 or Root_MtrunA17Chr8g0360571 or Root_MtrunA17Chr0c01g0489521 or Root_MtrunA17Chr2g0325821 or Root_MtrunA17Chr5g0411471.
- Root_Pi [C] + Root_XYLULOSE-5-PHOSPHATE [H] ⇌ Root_Pi [H] + Root_XYLULOSE-5-PHOSPHATE [C]. THC X5P Pi, no gene assigned.
- Root_WATER + Root_3-5-ADP ⇌ Root_AMP + Root_Pi in the H. 3′(2′),5′-bisphosphate nucleotidase, encoded by Root_MtrunA17Chr8g0360681.
- Root_Pi + Root_MALTOTETRAOSE ⇌ Root_MALTOTRIOSE + Root_GLC-1-P in the H. maltodextrin phosphorylase, no gene assigned.
- Root_Pi + Root_1-4-alpha-D-Glucan ⇌ Root_GLC-1-P in the H. phosphorylase, encoded by Root_MtrunA17Chr4g0043041 or Root_MtrunA17Chr6R0023180 or Root_MtrunA17Chr6g0454401 or Root_MtrunA17Chr6g0454411 or Root_MtrunA17Chr2g0282731 or Root_MtrunA17Chr3g0103771.
- 2 Root_MALTOTRIOSE → Root_GLC + Root_MALTOPENTAOSE in the H. Disproportioning Enzyme Reaction, encoded by Root_MtrunA17Chr3g0129201.
- Root_GLC ⇌ Root_ALPHA-GLUCOSE in the H. aldose 1-epimerase, no gene assigned.
- 0.25 Root_ATP [C] + Root_GLC [H] → 0.25 Root_Pi [C] + 0.25 Root_PROTON [C] + 0.25 Root_ADP [C] + Root_GLC [C]. THC GLC_2, no gene assigned.
- Root_MALTOSE + Root_MALTOTRIOSE ⇌ Root_GLC + Root_MALTOTETRAOSE in the C. 4-α-glucanotransferase, encoded by Root_MtrunA17Chr8g0365861 or Root_MtrunA17Chr7g0255461.
- Root_WATER + Root_MALTOTETRAOSE → Root_MALTOTRIOSE + Root_GLC in the C. MALTET-RXN, no gene assigned.
- Root_Pi + Root_MALTOTETRAOSE ⇌ Root_GLC-1-P + Root_MALTOTRIOSE in the C. maltodextrin phosphorylase, no gene assigned.
- Root_Pi + Root_1-4-alpha-D-Glucan ⇌ Root_GLC-1-P in the C. phosphorylase, encoded by Root_MtrunA17Chr4g0043041 or Root_MtrunA17Chr6R0023180 or Root_MtrunA17Chr6g0454401 or Root_MtrunA17Chr6g0454411 or Root_MtrunA17Chr2g0282731 or Root_MtrunA17Chr3g0103771.
- Root_PROTON [M] + Root_PYRUVATE [M] ⇌ Root_PROTON [C] + Root_PYRUVATE [C]. TMC PYRUVATE H+, no gene assigned.
- 2 Root_PROTON [M] + Root_Pi [M] ⇌ Root_Pi [C] + 2 Root_PROTON [C]. TMC Pi H+, no gene assigned.
- Root_PROTON [C] + Root_CIT [C] + Root_SUC [M] ⇌ Root_SUC [C] + Root_PROTON [M] + Root_CIT [M]. TMC SUC CIT, no gene assigned.
- Root_PROTON [C] + Root_SUC [M] + Root_THREO-DS-ISO-CITRATE [C] ⇌ Root_SUC [C] + Root_PROTON [M] + Root_THREO-DS-ISO-CITRATE [M]. TMC SUC ISOCITRATE, no gene assigned.
- 2 Root_PROTON [M] + Root_THF [M] ⇌ 2 Root_PROTON [C] + Root_THF [C]. TMC THF, no gene assigned.
- Root_PROTON [compartment X] + Root_GLYCERATE [compartment X] ⇌ Root_PROTON [C] + Root_GLYCERATE [C]. TXC GLYCERATE, no gene assigned.
- Root_ATP + Root_GLYCERATE → Root_PROTON + Root_ADP + Root_2-PG in the C. glycerate 2-kinase, encoded by Root_MtrunA17Chr2g0327141 or Root_MtrunA17Chr1g0177201 or Root_MtrunA17Chr4g0018911.
- 2 Root_PROTON [compartment X] + Root_MAL [compartment X] ⇌ 2 Root_PROTON [C] + Root_MAL [C]. TXC MAL, no gene assigned.
- Root_MAL [C] + Root_OXALACETIC_ACID [H] ⇌ Root_MAL [H] + Root_OXALACETIC_ACID [C]. THC OAA MAL, no gene assigned.
- Root_MAL [C] + Root_OXALACETIC_ACID [M] ⇌ Root_OXALACETIC_ACID [C] + Root_MAL [M]. TMC OAA MAL, no gene assigned.
- Root_MAL + Root_NADP ⇌ Root_PROTON + Root_OXALACETIC_ACID + Root_NADPH in the M. malate dehydrogenase [NAD(P)+], encoded by Root_MtrunA17Chr1g0187751 or Root_MtrunA17Chr1g0197371 or Root_MtrunA17Chr8g0360501 or Root_MtrunA17Chr2R0100000.
- Root_FORMATE + Root_NADP ⇌ Root_CARBON-DIOXIDE + Root_NADPH in the M. formate dehydrogenase (NADP+), encoded by Root_MtrunA17Chr6g0450821 or Root_MtrunA17Chr6g0450811.
- Root_PYRUVATE + Root_NAD + Root_CO-A ⇌ Root_CARBON-DIOXIDE + Root_NADH + Root_ACETYL-COA in the M. PYRUVDEH-RXN, encoded by Root_MtrunA17Chr8g0364201 or Root_MtrunA17Chr7g0276281 or Root_MtrunA17Chr5g0414991 or Root_MtrunA17Chr7g0216531 or Root_MtrunA17Chr7g0214101.
- Root_2-KETOGLUTARATE + Root_CARBON-DIOXIDE + Root_NADPH ⇌ Root_THREO-DS-ISO-CITRATE + Root_NADP in the M. RXN-7712, encoded by Root_MtrunA17Chr8g0370691 or Root_MtrunA17Chr5g0406691 or Root_MtrunA17Chr2g0309401 or Root_MtrunA17Chr3g0133741.
- Root_PROTON + Root_NADPH + Root_Quinones ⇌ Root_NADP + Root_Reduced-Quinones in the M. NAD(P)H dehydrogenase (quinone), encoded by Root_MtrunA17Chr3g0084161 or Root_MtrunA17Chr1g0195541 or Root_MtrunA17Chr3g0130441 or Root_MtrunA17Chr3g0130451 or Root_MtrunA17Chr3g0130461 or Root_MtrunA17Chr2g0281301 or Root_MtrunA17Chr3g0084201 or Root_MtrunA17Chr3g0143171 or Root_MtrunA17Chr5g0425791 or Root_MtrunA17Chr3R0289460 or Root_MtrunA17Chr3g0131851 or Root_MtrunA17Chr3g0082411 or Root_MtrunA17Chr8g0353131 or Root_MtrunA17Chr3g0126861 or Root_MtrunA17Chr2g0281281 or Root_MtrunA17Chr1g0153231 or Root_MtrunA17Chr3g0084221 or Root_MtrunA17Chr7g0245851.
- Root_NADP + Root_CO-A + Root_SUCC-S-ALD ⇌ Root_PROTON + Root_NADPH + Root_SUC-COA in the M. succinate-semialdehyde dehydrogenase (acylating), encoded by Root_MtrunA17Chr2g0310091.
- Root_WATER + Root_NAD + Root_GLY ⇌ 2 Root_PROTON + Root_NADH + Root_GLYOX + Root_AMMONIA in the M. glycine dehydrogenase, encoded by Root_MtrunA17Chr1g0151501.
- 0.25 Root_ATP [C] + Root_AMMONIA [M] → Root_AMMONIA [C] + 0.25 Root_Pi [C] + 0.25 Root_PROTON [C] + 0.25 Root_ADP [C]. TMC NH3_2, no gene assigned.
- Root_WATER + Root_DCMP ⇌ Root_AMMONIA + Root_DUMP in the C. dCMP deaminase, encoded by Root_MtrunA17Chr4g0057411.
- Root_AMMONIA + Root_ATP + Root_XANTHOSINE-5-PHOSPHATE ⇌ Root_PROTON + Root_PPI + Root_AMP + Root_GMP in the C. GMP synthase, encoded by Root_MtrunA17Chr8g0386931 or Root_MtrunA17Chr2g0279701 or Root_MtrunA17Chr5g0420791.
- Root_ATP + Root_CO-A + Root_MALONATE ⇌ Root_PPI + Root_AMP + Root_MALONYL-COA in the C. RXN-12359, encoded by Root_MtrunA17Chr4g0004831 or Root_MtrunA17Chr4g0004841.
- Root_PPI + Root_IMP ⇌ Root_PRPP + Root_HYPOXANTHINE in the C. hypoxanthine phosphoribosyltransferase, encoded by Root_MtrunA17Chr1g0201171.
- Root_WATER + Root_PPI → 2 Root_Pi + Root_PROTON in the C. inorganic diphosphatase, encoded by Root_MtrunA17Chr2g0280151 or Root_MtrunA17Chr1g0182331 or Root_MtrunA17Chr5g0404551 or Root_MtrunA17Chr4g0064741 or Root_MtrunA17Chr7g0276441.
- 2 Root_PROTON [compartment X] + Root_OXALACETIC_ACID [compartment X] ⇌ 2 Root_PROTON [C] + Root_OXALACETIC_ACID [C]. TXC OAA, no gene assigned.
- Root_SUC [C] + Root_OXALACETIC_ACID [M] ⇌ Root_OXALACETIC_ACID [C] + Root_SUC [M]. TMC OAA SUC, no gene assigned.
- Root_Pi [C] + Root_SUC [M] ⇌ Root_SUC [C] + Root_Pi [M]. TMC SUC Pi, no gene assigned.
- 0.25 Root_ATP + Root_SUC → 0.25 Root_Pi + 0.25 Root_PROTON + 0.25 Root_ADP in the C. TCE SUC, no gene assigned.
- 2 Root_PROTON [compartment X] + Root_SO3 [compartment X] ⇌ 2 Root_PROTON [C] + Root_SO3 [C]. TXC SO3, no gene assigned.
- 2 Root_PROTON [compartment X] + Root_SULFATE [compartment X] ⇌ 2 Root_PROTON [C] + Root_SULFATE [C]. TXC SO4, no gene assigned.
- 2 Root_PROTON [compartment X] + Root_SUC [compartment X] ⇌ 2 Root_PROTON [C] + Root_SUC [C]. TXC SUC, no gene assigned.
- Root_AMMONIA + 2 Root_PROTON + Root_SUC + Root_2-OXOBUTANOATE ⇌ Root_WATER + Root_O-SUCCINYL-L-HOMOSERINE in the C. METBALT-RXN, encoded by Root_MtrunA17Chr7g0217761 or Root_MtrunA17Chr6g0453481.
- Root_CYS + Root_O-SUCCINYL-L-HOMOSERINE ⇌ Root_PROTON + Root_SUC + Root_L-CYSTATHIONINE in the C. cystathionine γ-synthase, encoded by Root_MtrunA17Chr7g0217761 or Root_MtrunA17Chr1g0181151 or Root_MtrunA17Chr6g0453481 or Root_MtrunA17Chr1g0189071.
- 0.25 Root_ATP + 0.75 Root_PROTON → 0.25 Root_Pi + 0.25 Root_ADP in the C. TCE PROTON_1, no gene assigned.
- Root_WATER + Root_PYRIDOXAL_PHOSPHATE ⇌ Root_Pi + Root_PYRIDOXAL in the C. pyridoxal phosphatase, encoded by Root_MtrunA17Chr8g0389271 or Root_MtrunA17Chr8g0341701 or Root_MtrunA17Chr2g0330511.
- 0.25 Root_ATP [C] + 0.75 Root_PROTON [C] → 0.25 Root_Pi [C] + 0.25 Root_ADP [C] + Root_PROTON [G]. TCG PROTON_1, no gene assigned.
- 0.25 Root_ATP [C] + Root_PROTON [G] → 0.25 Root_Pi [C] + 1.25 Root_PROTON [C] + 0.25 Root_ADP [C]. TCG PROTON_2, no gene assigned.
- Root_WATER → Leave_WATER in the C. TRS_WATER, no gene assigned.
- Leave_WATER + Leave_DCTP → Leave_PROTON + Leave_PPI + Leave_DCMP in the C. dCTP diphosphatase, encoded by Leave_MtrunA17Chr7g0234301.
- Leave_WATER + Leave_CDP-CHOLINE → 2 Leave_PROTON + Leave_PHOSPHORYL-CHOLINE + Leave_CMP in the C. Mn2+-dependent ADP-ribose/CDP-alcohol diphosphatase, encoded by Leave_MtrunA17Chr3g0116771.
- Leave_WATER + Leave_1-4-beta-Xylan ⇌ Leave_XYLOSE in the C. α-D-xyloside xylohydrolase, encoded by Leave_MtrunA17Chr1R0286460 or Leave_MtrunA17Chr1g0209911 or Leave_MtrunA17Chr5g0423841.
- Leave_WATER + Leave_CPD3DJ-11366 → Leave_Pi + Leave_SPHINGOSINE in the C. RXN3DJ-25, encoded by Leave_MtrunA17Chr7g0268351.
- Leave_WATER → Root_WATER in the C. TSR_WATER, no gene assigned.
- Root_WATER + Root_Charged-LEU-tRNAs → Root_PROTON + Root_LEU-tRNAs in the C. LEUCons tx, no gene assigned.
- Root_WATER + Root_Charged-MET-tRNAs → Root_PROTON + Root_MET-tRNAs in the C. METCons tx, no gene assigned.
- Root_WATER + Root_DATP → Root_PROTON + Root_PPI in the C. TCE DATP, no gene assigned.
- Root_WATER [G] ⇌ Root_WATER [C]. TGC WATER, no gene assigned.
- Root_WATER [H] ⇌ Root_WATER [C]. THC WATER, no gene assigned.
- Root_WATER [M] ⇌ Root_WATER [C]. TMC WATER, no gene assigned.
- Root_WATER + Root_DCTP → Root_PROTON + Root_PPI + Root_DCMP in the C. dCTP diphosphatase, encoded by Root_MtrunA17Chr7g0234301.
- Root_WATER + Root_CDP-CHOLINE → 2 Root_PROTON + Root_PHOSPHORYL-CHOLINE + Root_CMP in the C. Mn2+-dependent ADP-ribose/CDP-alcohol diphosphatase, encoded by Root_MtrunA17Chr3g0116771.
- Root_WATER + Root_1-4-beta-Xylan ⇌ Root_XYLOSE in the C. α-D-xyloside xylohydrolase, encoded by Root_MtrunA17Chr1R0286460 or Root_MtrunA17Chr1g0209911 or Root_MtrunA17Chr5g0423841.
- Root_WATER + Root_CPD3DJ-11366 → Root_Pi + Root_SPHINGOSINE in the C. RXN3DJ-25, encoded by Root_MtrunA17Chr7g0268351.
- Root_WATER → Nodule_WATER in the C. TRN_2_WATER, no gene assigned.
- Nodule_WATER → NoduleI_WATER in the C. TNI_WATER, no gene assigned.
- Nodule_WATER → NoduleIId_WATER in the C. TNIId_WATER, no gene assigned.
- Nodule_WATER → NoduleIIp_WATER in the C. TNIIp_WATER, no gene assigned.
- Nodule_WATER → NoduleIZ_WATER in the C. TNIZ_WATER, no gene assigned.
- Nodule_WATER → NoduleIII_WATER in the C. TNIII_WATER, no gene assigned.
- 0.25 Leave_ATP + 0.25 Root_ATP + Root_SULFATE → 0.25 Leave_Pi + 0.25 Leave_PROTON + 0.25 Leave_ADP + Leave_SULFATE + 0.25 Root_Pi + 0.25 Root_PROTON + 0.25 Root_ADP in the C. TRS_SULFATE, no gene assigned.
- 0.25 Leave_ATP [C] + Leave_SULFATE [C] → 0.25 Leave_Pi [C] + 0.25 Leave_PROTON [C] + 0.25 Leave_ADP [C] + Leave_SULFATE [V]. TVC SULFATE_1, no gene assigned.
- Leave_PROTON [V] + Leave_SULFATE [V] → Leave_PROTON [C] + Leave_SULFATE [C]. TVC SULFATE PROTON, no gene assigned.
- 0.25 Leave_ATP [C] + Leave_SULFATE [V] → 0.25 Leave_Pi [C] + 0.25 Leave_PROTON [C] + 0.25 Leave_ADP [C] + Leave_SULFATE [C]. TVC SULFATE_2, no gene assigned.
- 0.25 Root_ATP [C] + Root_SULFATE [C] → 0.25 Root_Pi [C] + 0.25 Root_PROTON [C] + 0.25 Root_ADP [C] + Root_SULFATE [V]. TVC SULFATE_1, no gene assigned.
- Root_PROTON [V] + Root_SULFATE [V] → Root_PROTON [C] + Root_SULFATE [C]. TVC SULFATE PROTON, no gene assigned.
- Root_SULFATE → Nodule_SULFATE in the C. TRN_2_SULFATE, no gene assigned.
- 0.25 NoduleI_ATP + Nodule_SULFATE → 0.25 NoduleI_PROTON + 0.25 NoduleI_Pi + 0.25 NoduleI_ADP + NoduleI_SULFATE in the C. TNI_SULFATE, no gene assigned.
- 0.25 NoduleIId_ATP + Nodule_SULFATE → 0.25 NoduleIId_PROTON + 0.25 NoduleIId_Pi + 0.25 NoduleIId_ADP + NoduleIId_SULFATE in the C. TNIId_SULFATE, no gene assigned.
- 0.25 NoduleIIp_ATP + Nodule_SULFATE → 0.25 NoduleIIp_PROTON + 0.25 NoduleIIp_Pi + 0.25 NoduleIIp_ADP + NoduleIIp_SULFATE in the C. TNIIp_SULFATE, no gene assigned.
- 0.25 NoduleIZ_ATP + Nodule_SULFATE → 0.25 NoduleIZ_PROTON + 0.25 NoduleIZ_Pi + 0.25 NoduleIZ_ADP + NoduleIZ_SULFATE in the C. TNIZ_SULFATE, no gene assigned.
- 0.25 NoduleIII_ATP + Nodule_SULFATE → 0.25 NoduleIII_PROTON + 0.25 NoduleIII_Pi + 0.25 NoduleIII_ADP + NoduleIII_SULFATE in the C. TNIII_SULFATE, no gene assigned.
- Root_AMMONIA [C] + 0.25 Root_ATP [C] → 0.25 Root_Pi [C] + 0.25 Root_PROTON [C] + 0.25 Root_ADP [C] + Root_AMMONIA [H]. THC NH3_1, no gene assigned.
- Root_AMMONIA [C] + 0.25 Root_ATP [C] → 0.25 Root_Pi [C] + 0.25 Root_PROTON [C] + 0.25 Root_ADP [C] + Root_AMMONIA [compartment X]. TXC NH3_1, no gene assigned.
- Root_GLY + Root_NAD + Root_WATER ⇌ 2 Root_PROTON + Root_GLYOX + Root_NADH + Root_AMMONIA in the compartment X. glycine dehydrogenase, encoded by Root_MtrunA17Chr1g0151501.
- 0.25 Root_ATP [C] + Root_AMMONIA [compartment X] → Root_AMMONIA [C] + 0.25 Root_Pi [C] + 0.25 Root_PROTON [C] + 0.25 Root_ADP [C]. TXC NH3_2, no gene assigned.
- Root_AMMONIA → Nodule_AMMONIA in the C. TRN_2_AMMONIUM, no gene assigned.
- 0.25 NoduleI_ATP + Nodule_AMMONIA → 1.25 NoduleI_PROTON + 0.25 NoduleI_Pi + 0.25 NoduleI_ADP + NoduleI_AMMONIA in the C. TNI_AMMONIUM, no gene assigned.
- 0.25 NoduleIId_ATP + Nodule_AMMONIA → 1.25 NoduleIId_PROTON + 0.25 NoduleIId_Pi + 0.25 NoduleIId_ADP + NoduleIId_AMMONIA in the C. TNIId_AMMONIUM, no gene assigned.
- 0.25 NoduleIIp_ATP + Nodule_AMMONIA → 1.25 NoduleIIp_PROTON + 0.25 NoduleIIp_Pi + 0.25 NoduleIIp_ADP + NoduleIIp_AMMONIA in the C. TNIIp_AMMONIUM, no gene assigned.
- 0.25 NoduleIZ_ATP + Nodule_AMMONIA → 1.25 NoduleIZ_PROTON + 0.25 NoduleIZ_Pi + 0.25 NoduleIZ_ADP + NoduleIZ_AMMONIA in the C. TNIZ_AMMONIUM, no gene assigned.
- 0.25 NoduleIII_ATP + Nodule_AMMONIA → 1.25 NoduleIII_PROTON + 0.25 NoduleIII_Pi + 0.25 NoduleIII_ADP + NoduleIII_AMMONIA in the C. TNIII_AMMONIUM, no gene assigned.
- Root_GLYCOLLATE + Root_NADP ⇌ Root_PROTON + Root_GLYOX + Root_NADPH in the compartment X. glyoxylate reductase (NADP+), encoded by Root_MtrunA17Chr8g0351111 or Root_MtrunA17Chr7g0246361 or Root_MtrunA17Chr2g0331641 or Root_MtrunA17Chr4g0004681 or Root_MtrunA17Chr8g0351141 or Root_MtrunA17Chr1g0210971.
- Root_MAL + Root_NADP ⇌ Root_PROTON + Root_OXALACETIC_ACID + Root_NADPH in the compartment X. malate dehydrogenase [NAD(P)+], encoded by Root_MtrunA17Chr1g0187751 or Root_MtrunA17Chr1g0197371 or Root_MtrunA17Chr4g0049321 or Root_MtrunA17Chr2R0100000.
- Root_2-KETOGLUTARATE + Root_CARBON-DIOXIDE + Root_NADPH ⇌ Root_NADP + Root_THREO-DS-ISO-CITRATE in the compartment X. RXN-7712, encoded by Root_MtrunA17Chr5g0433901 or Root_MtrunA17Chr2g0309401.
- Root_GLYCERATE + Root_NADP ⇌ Root_PROTON + Root_NADPH + Root_OH-PYR in the compartment X. hydroxypyruvate reductase (NADP+), encoded by Root_MtrunA17Chr8g0351111 or Root_MtrunA17Chr8g0351141 or Root_MtrunA17Chr1g0210971.
- Root_PROTON + Root_NADH + Root_Oxidized-flavodoxins ⇌ Root_NAD + Root_Reduced-flavodoxins in the compartment X. NADH dehydrogenase, encoded by Root_MtrunA17Chr3g0105191 or Root_MtrunA17Chr4g0025661 or Root_MtrunA17Chr8g0337221.
- Root_2-KETOGLUTARATE + Root_CARBON-DIOXIDE + Root_NADH ⇌ Root_NAD + Root_THREO-DS-ISO-CITRATE in the compartment X. RXN-7712, encoded by Root_MtrunA17Chr5g0433901 or Root_MtrunA17Chr2g0309401.
- Root_Reduced-flavodoxins + Root_HYDROGEN-PEROXIDE → 2 Root_WATER + Root_Oxidized-flavodoxins in the compartment X. catalase-peroxidase, encoded by Root_MtrunA17Chr3g0143911 or Root_MtrunA17Chr1g0190391.
- Root_PROTON + Root_NADH + Root_Oxidized-flavodoxins → Root_NAD + Root_Reduced-flavodoxins in the M. NADH dehydrogenase, encoded by Root_MtrunA17Chr4g0054141 or Root_MtrunA17Chr8g0353531 or Root_MtrunA17Chr3g0105191 or Root_MtrunA17Chr8g0351501 or Root_MtrunA17Chr3g0145301 or Root_MtrunA17Chr6g0470231 or Root_MtrunA17Chr8g0339811 or Root_MtrunA17Chr4g0025661 or Root_MtrunA17Chr8g0337221.
- Root_PROTON + Root_NADH + Root_Quinones ⇌ Root_NAD + Root_Reduced-Quinones in the M. NAD(P)H dehydrogenase (quinone), encoded by Root_MtrunA17Chr3g0084161 or Root_MtrunA17Chr1g0195541 or Root_MtrunA17Chr3g0130441 or Root_MtrunA17Chr3g0130451 or Root_MtrunA17Chr3g0130461 or Root_MtrunA17Chr2g0281301 or Root_MtrunA17Chr3g0084201 or Root_MtrunA17Chr3g0143171 or Root_MtrunA17Chr5g0425791 or Root_MtrunA17Chr3R0289460 or Root_MtrunA17Chr3g0131851 or Root_MtrunA17Chr3g0082411 or Root_MtrunA17Chr8g0353131 or Root_MtrunA17Chr3g0126861 or Root_MtrunA17Chr2g0281281 or Root_MtrunA17Chr1g0153231 or Root_MtrunA17Chr3g0084221 or Root_MtrunA17Chr7g0245851.
- 0.25 Root_ATP + Root_THF → 0.25 Root_Pi + 0.25 Root_PROTON + 0.25 Root_ADP in the C. TCE THF, no gene assigned.
- Root_WATER + Root_MALTOPENTAOSE → Root_MALTOTRIOSE + Root_MALTOSE in the H. Amylase, encoded by Root_MtrunA17Chr8g0388651 or Root_MtrunA17Chr7g0247631 or Root_MtrunA17Chr5g0399991 or Root_MtrunA17Chr5g0400001 or Root_MtrunA17Chr2g0286431 or Root_MtrunA17Chr5g0408851 or Root_MtrunA17Chr4g0055281 or Root_MtrunA17Chr2g0323051.
- 0.25 Root_ATP [C] + Root_MALTOSE [H] → 0.25 Root_Pi [C] + 0.25 Root_PROTON [C] + 0.25 Root_ADP [C] + Root_MALTOSE [C]. THC MALTOSE_1, no gene assigned.
- Root_MALTOSE → Root_GLC + Root_1-4-alpha-D-Glucan in the C. RXNDLN-27, encoded by Root_MtrunA17Chr7g0255461.
- 0.25 Root_ATP [C] + Root_CIT [C] → 0.25 Root_Pi [C] + 0.25 Root_PROTON [C] + 0.25 Root_ADP [C] + Root_CIT [V]. TVC CIT_1, no gene assigned.
- 0.25 Root_ATP [C] + Root_CIT [V] → 0.25 Root_Pi [C] + 0.25 Root_PROTON [C] + 0.25 Root_ADP [C] + Root_CIT [C]. TVC CIT_2, no gene assigned.
- 2 Root_PROTON + 2 Root_Reduced-ferredoxins + Root_Ox-Thioredoxin ⇌ 2 Root_Oxidized-ferredoxins + Root_Red-Thioredoxin in the H. ferredoxin:thioredoxin reductase, encoded by Root_Medtr6g008180.1.
- 3 Root_WATER + 7 Root_Starch → Root_MALTOTRIOSE + 2 Root_MALTOSE in the H. α-amylase, encoded by Root_MtrunA17Chr1g0157251 or Root_MtrunA17Chr1g0153411 or Root_MtrunA17Chr1g0153421 or Root_MtrunA17Chr8g0343341 or Root_MtrunA17Chr1g0153391 or Root_MtrunA17Chr4g0006171 or Root_MtrunA17Chr8g0362571.
- Root_ATP + Root_WATER → Root_PROTON + Root_AMP + Root_PPI in the H. ATP diphosphatase, encoded by Root_MtrunA17Chr6g0450601 or Root_MtrunA17Chr8g0350831 or Root_MtrunA17Chr2g0324791 or Root_MtrunA17Chr8g0381701 or Root_MtrunA17Chr8g0381711 or Root_MtrunA17Chr4g0073421 or Root_MtrunA17Chr4g0053441 or Root_MtrunA17Chr3g0091611 or Root_MtrunA17Chr4g0028631 or Root_MtrunA17Chr8g0368691.
- Root_WATER + Root_FARNESYL-PP + Root_PROTOHEME ⇌ Root_HEME_O + Root_PPI in the H. heme o biosynthesis, no gene assigned.
- Root_WATER + Root_PPI → Root_PROTON + 2 Root_Pi in the H. inorganic diphosphatase, encoded by Root_MtrunA17Chr2g0280151 or Root_MtrunA17Chr5g0404551 or Root_MtrunA17Chr4g0064741.
- Root_WATER + 4 Root_Maltodextrins ⇌ Root_MALTOTETRAOSE in the H. Isoamylase, encoded by Root_MtrunA17Chr8g0389131.
- Root_WATER + Root_Alpha-linolenoyl-groups → Root_PROTON + Root_LINOLENIC_ACID + Root_Lipids in the H. Lipid-Linolenate Dissociation reaction, no gene assigned.
- Root_WATER + Root_Linoleoyl-groups → Root_PROTON + Root_LINOLEIC_ACID + Root_Lipids in the H. Linoleoyl Lipid Dissociation Reaction, no gene assigned.
- Root_MG+2 → Nodule_MG+2 in the C. TRN_2_MG+2, no gene assigned.
- 0.25 NoduleI_ATP + Nodule_MG+2 → 0.25 NoduleI_PROTON + 0.25 NoduleI_Pi + 0.25 NoduleI_ADP + NoduleI_MG+2 in the C. TNI_MG+2, no gene assigned.
- 0.25 NoduleIId_ATP + Nodule_MG+2 → 0.25 NoduleIId_PROTON + 0.25 NoduleIId_Pi + 0.25 NoduleIId_ADP + NoduleIId_MG+2 in the C. TNIId_MG+2, no gene assigned.
- 0.25 NoduleIIp_ATP + Nodule_MG+2 → 0.25 NoduleIIp_PROTON + 0.25 NoduleIIp_Pi + 0.25 NoduleIIp_ADP + NoduleIIp_MG+2 in the C. TNIIp_MG+2, no gene assigned.
- 0.25 NoduleIZ_ATP + Nodule_MG+2 → 0.25 NoduleIZ_PROTON + 0.25 NoduleIZ_Pi + 0.25 NoduleIZ_ADP + NoduleIZ_MG+2 in the C. TNIZ_MG+2, no gene assigned.
- 0.25 NoduleIII_ATP + Nodule_MG+2 → 0.25 NoduleIII_PROTON + 0.25 NoduleIII_Pi + 0.25 NoduleIII_ADP + NoduleIII_MG+2 in the C. TNIII_MG+2, no gene assigned.
- Root_NITRATE + Root_Reduced-flavodoxins → Root_WATER + Root_NITRITE + Root_Oxidized-flavodoxins in the C. nitrate reductase, encoded by Root_MtrunA17Chr3g0115131 or Root_MtrunA17Chr5g0424491 or Root_MtrunA17Chr3g0115151.
- Root_CDP + Root_Reduced-flavodoxins → Root_WATER + Root_DCDP + Root_Oxidized-flavodoxins in the C. CDP reductase, encoded by Root_MtrunA17Chr8g0383621 or Root_MtrunA17Chr1g0171221 or Root_MtrunA17Chr8R0245280 or Root_MtrunA17Chr8g0383631 or Root_MtrunA17Chr8g0362581 or Root_MtrunA17Chr3g0079701 or Root_MtrunA17Chr7g0225401 or Root_MtrunA17Chr4g0065771.
- Root_GLT → Nodule_GLT in the C. TRN_GLT, no gene assigned.
- 0.25 NoduleI_ATP + Nodule_GLT → 0.25 NoduleI_PROTON + 0.25 NoduleI_Pi + 0.25 NoduleI_ADP + NoduleI_GLT in the C. TNI_GLT, no gene assigned.
- 0.25 NoduleIId_ATP + Nodule_GLT → 0.25 NoduleIId_PROTON + 0.25 NoduleIId_Pi + 0.25 NoduleIId_ADP + NoduleIId_GLT in the C. TNIId_GLT, no gene assigned.
- 0.25 NoduleIIp_ATP + Nodule_GLT → 0.25 NoduleIIp_PROTON + 0.25 NoduleIIp_Pi + 0.25 NoduleIIp_ADP + NoduleIIp_GLT in the C. TNIIp_GLT, no gene assigned.
- 0.25 NoduleIZ_ATP + Nodule_GLT → 0.25 NoduleIZ_PROTON + 0.25 NoduleIZ_Pi + 0.25 NoduleIZ_ADP + NoduleIZ_GLT in the C. TNIZ_GLT, no gene assigned.
- 0.25 NoduleIII_ATP + Nodule_GLT → 0.25 NoduleIII_PROTON + 0.25 NoduleIII_Pi + 0.25 NoduleIII_ADP + NoduleIII_GLT in the C. TNIII_GLT, no gene assigned.
- Root_FE+2 → Nodule_FE+2 in the C. TRN_2_FE+2, no gene assigned.